One subsystem of 28135.5 (emmamglass/ProbioticsAndWomensHealth), a genome-scale metabolic model of Segatella oris: 12 reactions and 8 genes.
The model file names no subsystems; reactions are grouped by the subsystem or pathway that their identifiers have in BiGG, VMH, KEGG or MetaCyc, so a group may be only a fragment of its pathway.
The model names genes by KEGG entries, such as poc:NCTC13071_02028. These are probably homologs, not this organism's own genes.

- 5-Formyltetrahydrofolate + ATP -> ADP + Phosphate + 5-10-Methenyltetrahydrofolate in the cytosol. 5-Formyltetrahydrofolate Cyclo-Ligase (EC 6.3.3.2), encoded by poc:NCTC13071_02028 or lpil:LIP_0154.
- 10-Formyltetrahydrofolate + H+ <-> 5-10-Methenyltetrahydrofolate + H2O in the cytosol. Methenyltetrahydrofolate Cyclohydrolase (EC 3.5.4.9), encoded by poc:NCTC13071_01275.
- NADPH + 5-10-Methenyltetrahydrofolate <-> 5-10-Methylenetetrahydrofolate + NADP in the cytosol. Methylenetetrahydrofolate Dehydrogenase (Nadp+) (EC 1.5.1.5), encoded by poc:NCTC13071_01275.
- 2 H+ + Tetrahydrofolate + N-Formyl-GAR <-> H2O + 5-10-Methenyltetrahydrofolate + GAR in the cytosol. N2-Formyl-N1-(5-phospho-D-ribosyl)glycinamide formyltransferase (EC 2.1.2.2), encoded by poc:NCTC13071_02193.
- L-Methionyl-tRNA + 10-Formyltetrahydrofolate <-> N-Formylmethionyl-tRNA + H+ + Tetrahydrofolate in the cytosol. 10-Formyltetrahydrofolate:L-methionyl-tRNA N-formyltransferase (EC 2.1.2.9), encoded by tmr:Tmar_0918 or poc:NCTC13071_01923.
- ATP + Formate + Tetrahydrofolate <-> ADP + Phosphate + 10-Formyltetrahydrofolate in the cytosol. Formate--Tetrahydrofolate Ligase (EC 6.3.4.3), encoded by poc:NCTC13071_00149.
- Folate + 2 NADPH + 2 H+ <-> 2 NADP + Tetrahydrofolate in the cytosol. 5,6,7,8-Tetrahydrofolate:Nadp+ Oxidoreductase (EC 1.5.1.3), encoded by poc:NCTC13071_02210.
- NADP + Tetrahydrofolate <-> NADPH + H+ + Dihydrofolate in the cytosol. 5,6,7,8-tetrahydrofolate:NADP+ oxidoreductase (EC 1.5.1.3), encoded by poc:NCTC13071_02210.
- NAD + Dihydrofolate <-> NADH + H+ + Folate in the cytosol. Dihydrofolate:NAD+ oxidoreductase (EC 1.5.1.3), encoded by poc:NCTC13071_02210.
- 2 NAD + Tetrahydrofolate <-> 2 NADH + 2 H+ + Folate in the cytosol. 5,6,7,8-Tetrahydrofolate:NAD+ oxidoreductase (EC 1.5.1.3), encoded by poc:NCTC13071_02210.
- NADP + Dihydrofolate <-> NADPH + H+ + Folate in the cytosol. Dihydrofolate:NADP+ oxidoreductase (EC 1.5.1.3), encoded by poc:NCTC13071_02210.
- NADH + H+ + Dihydrofolate <-> NAD + Tetrahydrofolate in the cytosol. 5,6,7,8-Tetrahydrofolate:NAD+ oxidoreductase (EC 1.5.1.3), encoded by poc:NCTC13071_02210.

Subsystem: One carbon pool by folate